Model Exported from COBRA Toolbox (emilpaulitz/PCM): MetaCyc:plaunotol biosynthesis
Organism: an organism or community that the file does not name
20 reactions and 9 genes.

1. geranylgeranyl pyrophosphate synthetase d0, EC 2.5.1.29
   [PR0101] Isopentenyl_diphosphate + [PR010301] trans_trans-Farnesyl_diphosphate + 7.83232 prot_G00511 -> Diphosphate, Pyrophosphate + Geranylgeranyl_diphosphate  (chloroplast)
   Genes: ATAre_1_2G18240

2. geranylgeranyl_pyrophosphate_synthetase_d0 (reversible), EC 2.5.1.29
   Diphosphate, Pyrophosphate + Geranylgeranyl_diphosphate + 7.83232 prot_G00511 -> [PR0101] Isopentenyl_diphosphate + [PR010301] trans_trans-Farnesyl_diphosphate  (chloroplast)
   Genes: ATAre_1_2G18240

3. geranylgeranyl pyrophosphate synthetase d0, EC 2.5.1.29
   [PR0101] Isopentenyl_diphosphate + [PR010301] trans_trans-Farnesyl_diphosphate + 8.44217 prot_G01095 + 7.40884 prot_G01153 -> Diphosphate, Pyrophosphate + Geranylgeranyl_diphosphate  (chloroplast)
   Genes: ATAre_1_4G43370 and ATAre_1_4G45000

4. geranylgeranyl_pyrophosphate_synthetase_d0 (reversible), EC 2.5.1.29
   Diphosphate, Pyrophosphate + Geranylgeranyl_diphosphate + 8.44217 prot_G01095 + 7.40884 prot_G01153 -> [PR0101] Isopentenyl_diphosphate + [PR010301] trans_trans-Farnesyl_diphosphate  (chloroplast)
   Genes: ATAre_1_4G43370 and ATAre_1_4G45000

5. geranylgeranyl pyrophosphate synthetase d0, EC 2.5.1.29
   [PR0101] Isopentenyl_diphosphate + [PR010301] trans_trans-Farnesyl_diphosphate + 8.14596 prot_G00655 -> Diphosphate, Pyrophosphate + Geranylgeranyl_diphosphate  (chloroplast)
   Genes: ATAre_1_3G23470

6. geranylgeranyl_pyrophosphate_synthetase_d0 (reversible), EC 2.5.1.29
   Diphosphate, Pyrophosphate + Geranylgeranyl_diphosphate + 8.14596 prot_G00655 -> [PR0101] Isopentenyl_diphosphate + [PR010301] trans_trans-Farnesyl_diphosphate  (chloroplast)
   Genes: ATAre_1_3G23470

7. geranylgeranyl pyrophosphate synthetase d0, EC 2.5.1.29
   [PR0101] Isopentenyl_diphosphate + [PR010301] trans_trans-Farnesyl_diphosphate + 8.12197 prot_G00790 -> Diphosphate, Pyrophosphate + Geranylgeranyl_diphosphate  (chloroplast)
   Genes: ATAre_1_3G23500

8. geranylgeranyl_pyrophosphate_synthetase_d0 (reversible), EC 2.5.1.29
   Diphosphate, Pyrophosphate + Geranylgeranyl_diphosphate + 8.12197 prot_G00790 -> [PR0101] Isopentenyl_diphosphate + [PR010301] trans_trans-Farnesyl_diphosphate  (chloroplast)
   Genes: ATAre_1_3G23500

9. geranylgeranyl pyrophosphate synthetase d0, EC 2.5.1.29
   [PR0101] Isopentenyl_diphosphate + [PR010301] trans_trans-Farnesyl_diphosphate + 8.1649 prot_G00781 -> Diphosphate, Pyrophosphate + Geranylgeranyl_diphosphate  (chloroplast)
   Genes: ATAre_1_3G23520

10. geranylgeranyl_pyrophosphate_synthetase_d0 (reversible), EC 2.5.1.29
   Diphosphate, Pyrophosphate + Geranylgeranyl_diphosphate + 8.1649 prot_G00781 -> [PR0101] Isopentenyl_diphosphate + [PR010301] trans_trans-Farnesyl_diphosphate  (chloroplast)
   Genes: ATAre_1_3G23520

11. geranylgeranyl pyrophosphate synthetase d0, EC 2.5.1.29
   [PR0101] Isopentenyl_diphosphate + [PR010301] trans_trans-Farnesyl_diphosphate + 8.08611 prot_G00947 -> Diphosphate, Pyrophosphate + Geranylgeranyl_diphosphate  (chloroplast)
   Genes: ATAre_1_3G37900

12. geranylgeranyl_pyrophosphate_synthetase_d0 (reversible), EC 2.5.1.29
   Diphosphate, Pyrophosphate + Geranylgeranyl_diphosphate + 8.08611 prot_G00947 -> [PR0101] Isopentenyl_diphosphate + [PR010301] trans_trans-Farnesyl_diphosphate  (chloroplast)
   Genes: ATAre_1_3G37900

13. geranylgeranyl pyrophosphate synthetase d0, EC 2.5.1.29
   [PR0101] Isopentenyl_diphosphate + [PR010301] trans_trans-Farnesyl_diphosphate + 8.44217 prot_G01095 -> Diphosphate, Pyrophosphate + Geranylgeranyl_diphosphate  (chloroplast)
   Genes: ATAre_1_4G43370

14. geranylgeranyl_pyrophosphate_synthetase_d0 (reversible), EC 2.5.1.29
   Diphosphate, Pyrophosphate + Geranylgeranyl_diphosphate + 8.44217 prot_G01095 -> [PR0101] Isopentenyl_diphosphate + [PR010301] trans_trans-Farnesyl_diphosphate  (chloroplast)
   Genes: ATAre_1_4G43370

15. geranylgeranyl pyrophosphate synthetase d0, EC 2.5.1.29
   [PR0101] Isopentenyl_diphosphate + [PR010301] trans_trans-Farnesyl_diphosphate + 11.6275 prot_Q76FS5 -> Diphosphate, Pyrophosphate + Geranylgeranyl_diphosphate  (chloroplast)
   Genes: At1g17050

16. geranylgeranyl_pyrophosphate_synthetase_d0 (reversible), EC 2.5.1.29
   Diphosphate, Pyrophosphate + Geranylgeranyl_diphosphate + 11.6275 prot_Q76FS5 -> [PR0101] Isopentenyl_diphosphate + [PR010301] trans_trans-Farnesyl_diphosphate  (chloroplast)
   Genes: At1g17050

17. geranylgeranyl pyrophosphate synthetase d0, EC 2.5.1.29
   [PR0101] Isopentenyl_diphosphate + [PR010301] trans_trans-Farnesyl_diphosphate + 11.2293 prot_Q8S948 -> Diphosphate, Pyrophosphate + Geranylgeranyl_diphosphate  (chloroplast)
   Genes: At1g78510

18. geranylgeranyl_pyrophosphate_synthetase_d0 (reversible), EC 2.5.1.29
   Diphosphate, Pyrophosphate + Geranylgeranyl_diphosphate + 11.2293 prot_Q8S948 -> [PR0101] Isopentenyl_diphosphate + [PR010301] trans_trans-Farnesyl_diphosphate  (chloroplast)
   Genes: At1g78510

19. geranylgeranyl pyrophosphate synthetase d0, EC 2.5.1.29
   [PR0101] Isopentenyl_diphosphate + [PR010301] trans_trans-Farnesyl_diphosphate + 7.83232 prot_G00511 + 7.40884 prot_G01153 -> Diphosphate, Pyrophosphate + Geranylgeranyl_diphosphate  (chloroplast)
   Genes: ATAre_1_2G18240 and ATAre_1_4G45000

20. geranylgeranyl_pyrophosphate_synthetase_d0 (reversible), EC 2.5.1.29
   Diphosphate, Pyrophosphate + Geranylgeranyl_diphosphate + 7.83232 prot_G00511 + 7.40884 prot_G01153 -> [PR0101] Isopentenyl_diphosphate + [PR010301] trans_trans-Farnesyl_diphosphate  (chloroplast)
   Genes: ATAre_1_2G18240 and ATAre_1_4G45000